Faecalibacterium prausnitzii A2 165 (maitevs/proyecto_redes): Reactions with no subsystem
Organism: Faecalibacterium prausnitzii
14 reactions and 14 genes.

1. Formamidopyrimidine Nucleoside Triphosphate 7, 8-8, 9-Dihydrolase, EC 3.5.4.16
   H2O + Formamidopyrimidine nucleoside triphosphate → Formate + H+ + 2,5-Diaminopyrimidine nucleoside triphosphate  (cytosol)
   Genes: g_1372_peg_255 or g_1372_peg_990

2. Isocitrate:NADP+ Oxidoreductase (Decarboxylating) Ec:1.1.1.42
   Isocitrate + NADP+ ⇌ H+ + Oxalosuccinate + NADPH  (cytosol)
   Genes: g_1372_peg_2488

3. Oxalosuccinate:NADP+ Oxidoreductase (Decarboxylating) Ec:1.1.1.42
   H+ + Oxalosuccinate → 2-Oxoglutarate + CO2  (cytosol)
   Genes: g_1372_peg_2488

4. ATP:(R)-Glycerate 3-Phosphotransferase Ec:2.7.1.31
   ATP-energy + D-glycerate → 3-Phospho-D-glycerate + ADP + H+  (cytosol)
   Genes: g_1372_peg_1351 or g_1372_peg_89

5. Pyrophosphate--fructose 6-phosphate 1-phosphotransferase, beta subunit (EC 2.7.1.90)
   D-Fructose 6-phosphate + Diphosphate → D-Fructose 1,6-bisphosphate + H+ + phosphate  (cytosol)
   Genes: 411483_3_1848_26_peg or 411483_3_1849_26_peg

6. Thymidine kinase GTPThymidine
   GTP + Thymidine → DTMP + GDP + H+  (cytosol)

7. Stearoyl-glycerol-3-phosphate O-acyltransferase
   Glycerol 3-phosphate + Stearoyl-CoA (n-C18:0CoA) → 1-octadecanoyl-sn-glycerol 3-phosphate + CoA  (cytosol)
   Genes: g_1372_peg_185 and g_1372_peg_1536

8. (2R,3S)-3-methylmalate:NAD+ oxidoreductase
   D-erythro-3-Methylmalate + NAD+ → 2-Oxobutanoate + CO2 + NADH  (cytosol)
   Genes: 411483_3_720_peg

9. Biomass0
   0.0079397 10-Formyltetrahydrofolate + 0.0079397 2-Demethylmenaquinone 8 + 0.0079397 5-Methyltetrahydrofolate + 0.0079397 Acyl carrier protein + 0.0018061 Peptidoglycan polymer (n subunits) + 0.0079397 Adenosylcobalamin + 0.0018061 Anteisoheptadecanoyllipoteichoic acid (n=24), linked, unsubstituted + 0.0018061 Anteisoheptadecanoyllipoteichoic acid (n=24), linked,-N-acetyl-D-glucosamine + 0.0018061 Anteisoheptadecanoyllipoteichoic acid (n=24), linked,-D-alanine substituted + 0.0018061 Anteisoheptadecanoyllipoteichoic acid (n=24), linked, glucose substituted + 0.26756 L-alanine + 0.0079397 S-Adenosyl-L-methionine + 0.1934 L-arginine + 0.14833 L-asparagine + 0.14833 L-aspartate + 41.2914 ATP-energy + 0.0079397 Calcium(2+) + 0.0079397 Chloride + 0.0085871 Cardiolipin (tetraoctadecanoyl, n-C18:0) + 0.0085871 Cardiolipin (14-methyl-hexadecanoyl, anteiso-C17) + 0.0085871 Cardiolipin (15-methyl-hexadecanoyl, iso-C17) + 0.0079397 CoA + 0.0079397 Co2+ + 0.026124 CTP + 0.0079397 Cu2+ + 0.056954 L-cysteine + 0.011764 DATP + 0.015107 DCTP + 0.015107 DGTP + DNA replication + 0.011764 DTTP + 0.0079397 FAD + 0.0079397 Fe2+ + 0.0079397 Fe3+ + 0.26101 L-glutamine + 0.26101 L-glutamate + 0.40933 Glycine + 0.0018061 Glycerol teichoic acid (n=45), linked, unsubstituted + 0.0018061 Glycerol teichoic acid (n=45), linked,-D-ala substituted + 0.0018061 Glycerol teichoic acid (n=45), linked, glucose substituted + 0.0079397 Reduced glutathione + 0.042403 GTP + 41.257 H+ + 0.081948 L-histidine + 0.0018061 Isoheptadecanoyllipoteichoic acid (n=24), linked, unsubstituted + 0.0018061 Isoheptadecanoyllipoteichoic acid (n=24), linked,-N-acetyl-D-glucosamine + 0.0018061 Isoheptadecanoyllipoteichoic acid (n=24), linked,-D-alanine substituted + 0.0018061 Isoheptadecanoyllipoteichoic acid (n=24), linked, glucose substituted + 0.27043 L-isoleucine + 0.0079397 Potassium + 0.34746 L-leucine + 0.3237 L-lysine + 0.1135 L-methionine + 0.0079397 Magnesium (Mg2+) + 0.0079397 Mn2+ + 0.0079397 Menaquinone 8 + 0.0079397 NAD+ + 0.0079397 NADP+ + 0.0085871 pe180 + 0.0085871 peai17 + 0.0085871 pei17 + 0.0085871 pg180 + 0.0085871 Phosphatidylglycerol (14-methyl-hexadecanoyl, anteiso-C17) + 0.0085871 Phosphatidylglycerol (15-methyl-hexadecanoyl, iso-C17) + 0.17619 L-phenylalanine + 0.0079397 Protoheme + 0.16103 L-proline + Protein biosynthesis + 0.0079397 Putrescine + 0.0079397 Pyridoxal 5-phosphate + 0.0079397 Ubiquinone-8 + 0.0079397 Riboflavin + RNA transcription + 0.21675 L-serine + 0.0079397 Siroheme + 0.0079397 Sulfate + 0.0079397 Spermidine + 0.0018061 Stearoyllipoteichoic acid (n=24), linked, unsubstituted + 0.0018061 Stearoyllipoteichoic acid (n=24), linked,-N-acetyl-D-glucosamine + 0.0018061 Stearoyllipoteichoic acid (n=24), linked,-D-alanine substituted + 0.0018061 Stearoyllipoteichoic acid (n=24), linked, glucose substituted + 0.0018061 Minor teichoic acid (acetylgalactosamine glucose phosphate, n=30) + 0.0079397 5,6,7,8-Tetrahydrofolate + 0.0079397 Thiamine diphosphate + 0.18684 L-threonine + 0.054496 L-tryptophan + 0.11104 L-tyrosine + 0.0018061 Undecaprenyl diphosphate + 0.028225 UTP + 0.30772 L-valine + 0.0079397 Zinc → 0.0072242 Peptidoglycan polymer (n-1 subunits) + 41.257 ADP + 0.0079397 Apoprotein [Acyl Carrier Protein] + Produced biomass + 0.0079397 Cobinamide + 0.0079397 5,6-Dimethylbenzimidazole + 45.354 H2O + 41.2491 phosphate + 0.18489 Diphosphate  (cytosol)

10. R-6-Hydroxywarfarin Glucuronate beta-glucuronidase
   R-6-Hydroxywarfarin Glucuronate + H2O → R-6-Hydroxywarfarin + D-glucuronate + 2 H+  (cytosol)
   Genes: 411483_3_735_56_peg

11. R-7-Hydroxy Warfarin Glucuronate beta-glucuronidase
   R-7-Hydroxy Warfarin Glucuronate + H2O → R-7-Hydroxywarfarin + D-glucuronate + 2 H+  (cytosol)
   Genes: 411483_3_735_56_peg

12. R-8-Hydroxywarfarin Glucuronate beta-glucuronidase
   R-8-Hydroxywarfarin Glucuronate + H2O → R-8-Hydroxywarfarin + D-glucuronate + 2 H+  (cytosol)
   Genes: 411483_3_735_56_peg

13. O-Acetyl-L-homoserine acetate-lyase
   O-Acetyl-L-homoserine + Reduced thioredoxin + Thiosulfate(2-) ⇌ Acetate + H+ + L-homocysteine + Sulfite + Oxidized thioredoxin  (cytosol)
   Genes: 411483_3_peg_2017 or 411483_3_peg_2408

14. Peptide-methionine thioredoxin-disulfide S-oxidoreductase
   H2O + Peptide-L-methionine + Oxidized thioredoxin ⇌ Peptide-L-methionine (R)-S-oxide + Reduced thioredoxin  (cytosol)
   Genes: g_1372_peg_64